Cardiolipin Biosynthesis CL(13:0/i-13:0/16:0/a-25:0) (PW273231)

Organism: Mus musculus
Category: Metabolic
Propagated by homology from PW198738

Summary
Cardiolipin (CL) is an important component of the inner mitochondrial membrane where it constitutes about 20% of the total lipid composition. It is essential for the optimal function of numerous enzymes that are involved in mitochondrial energy metabolism (Wikipedia). Cardiolipin biosynthesis occurs mainly in the mitochondria, but there also exists an alternative synthesis route for CDP-diacylglycerol that takes place in the endoplasmic reticulum. This second route may supplement this pathway. All membrane-localized enzymes are coloured dark green in the image. First, dihydroxyacetone phosphate (or glycerone phosphate) from glycolysis is used by the cytosolic enzyme glycerol-3-phosphate dehydrogenase [NAD(+)] to synthesize sn-glycerol 3-phosphate. Second, the mitochondrial outer membrane enzyme glycerol-3-phosphate acyltransferase esterifies an acyl-group to the sn-1 position of sn-glycerol 3-phosphate to form 1-acyl-sn-glycerol 3-phosphate (lysophosphatidic acid or LPA). Third, the enzyme 1-acyl-sn-glycerol-3-phosphate acyltransferase converts LPA into phosphatidic acid (PA or 1,2-diacyl-sn-glycerol 3-phosphate) by esterifying an acyl-group to the sn-2 position of the glycerol backbone. PA is then transferred to the inner mitochondrial membrane to continue cardiolipin synthesis. Fourth, magnesium-dependent phosphatidate cytidylyltransferase catalyzes the conversion of PA into CDP-diacylglycerol. Fifth, CDP-diacylglycerol--glycerol-3-phosphate 3-phosphatidyltransferase synthesizes phosphatidylglycerophosphate (PGP). Sixth, phosphatidylglycerophosphatase and protein-tyrosine phosphatase dephosphorylates PGP to form phosphatidylglycerol (PG). Last, cardiolipin synthase catalyzes the synthesis of cardiolipin by transferring a phosphatidyl group from a second CDP-diacylglycerol to PG. It requires a divalent metal cation cofactor.